Pyrimidine metabolism in an organism or community that the file does not name
Subsystem of E_coli_KTE31_388739.3_gf_def (MGXlab/DNNGIOR), a genome-scale metabolic model of an organism or community that the file does not name. It holds 42 reactions.
The model file names no subsystems; reactions are grouped by the subsystem or pathway that their identifiers have in BiGG, VMH, KEGG or MetaCyc, so a group may be only a fragment of its pathway.

- 2',3'-Cyclic UMP + H2O -> 3'-UMP + H+ in the cytosol. 2',3'-Cyclic UMP 3'-nucleotidohydrolase (EC 3.1.4.16), no gene assigned.
- UppppU + H2O -> UTP + H+ + UMP in the cytosol. P1,P4-Bis(5'-nucleosyl)-tetraphosphate nucleotidohydrolase (EC 3.6.1.17), no gene assigned.
- H2O + UTP -> PPi + 2 H+ + UMP in the cytosol. Uridine triphosphate pyrophosphohydrolase (EC 3.6.1.19, 3.6.1.8), no gene assigned.
- ATP + H+ + UMP <-> ADP + UDP in the cytosol. ATP:nucleoside-phosphate phosphotransferase (EC 2.7.4.14, 2.7.4.22, 2.7.4.4), no gene assigned.
- ATP + NH3 + UTP -> ADP + Phosphate + CTP + 2 H+ in the cytosol. UTP:ammonia ligase(ADP-forming) (EC 6.3.4.2), no gene assigned.
- H2O + CTP + H+ -> NH3 + UTP in the cytosol. CTP aminohydrolase (EC 3.5.4.13), no gene assigned.
- H2O + ATP + L-Glutamine + UTP -> ADP + Phosphate + L-Glutamate + CTP + 2 H+ in the cytosol. UTP:ammonia ligase(ADP-forming) (EC 6.3.4.2), no gene assigned.
- H2O + CTP -> PPi + CMP + 2 H+ in the cytosol. CTP pyrophosphohydrolase (EC 3.6.1.-, 3.6.1.65, 3.6.1.8), no gene assigned.
- ATP + CDP <-> ADP + CTP in the cytosol. ATP:nucleoside-diphosphate phosphatransferase (EC 2.7.4.6), no gene assigned.
- ATP + UDP <-> ADP + UTP in the cytosol. ATP:nucleoside-diphosphate phosphatransferase (EC 2.7.4.6), no gene assigned.
- CMP + ATP + H+ <-> CDP + ADP in the cytosol. ATP:CMP phosphotransferase (EC 2.7.4.14, 2.7.4.25), no gene assigned.
- Thymidine + Phosphate <-> Thymine + deoxyribose-1-phosphate in the cytosol. Thymidine:orthophosphate deoxyribosyltransferase (EC 2.4.2.2, 2.4.2.4), no gene assigned.
- Phosphate + Deoxyuridine <-> Uracil + deoxyribose-1-phosphate in the cytosol. deoxyuridine:orthophosphate 2-deoxy-D-ribosyltransferase (EC 2.4.2.1, 2.4.2.23, 2.4.2.3), no gene assigned.
- Uracil + PRPP -> PPi + H+ + UMP in the cytosol. UMP:pyrophosphate phosphoribosyltransferase (EC 2.4.2.9), no gene assigned.
- Hydrouracil + NAD <-> Uracil + NADH + H+ in the cytosol. 5,6-Dihydrouracil:NAD+ oxidoreductase (EC 1.3.1.1), no gene assigned.
- ATP + Thymidine -> dTMP + ADP + H+ in the cytosol. ATP:thymidine 5'-phosphotransferase (EC 2.7.1.21), no gene assigned.
- ATP + H+ + dTMP <-> ADP + dTDP in the cytosol. ATP:dTMP phosphotransferase (EC 2.7.4.12, 2.7.4.13, 2.7.4.9), no gene assigned.
- dTDP + ATP <-> TTP + ADP in the cytosol. ATP:nucleoside-diphosphate phosphatransferase (EC 2.7.4.6), no gene assigned.
- dCMP + ATP + H+ <-> dCDP + ADP in the cytosol. ATP:CMP phosphotransferase (EC 2.7.4.14, 2.7.4.25), no gene assigned.
- dCDP + ATP <-> dCTP + ADP in the cytosol. ATP:nucleoside-diphosphate phosphatransferase (EC 2.7.4.6), no gene assigned.
- dCTP + H2O + H+ -> dUTP + NH3 in the cytosol. dCTP aminohydrolase (EC 3.5.4.13), no gene assigned.
- dUDP + ATP <-> dUTP + ADP in the cytosol. ATP:nucleoside-diphosphate phosphatransferase (EC 2.7.4.6), no gene assigned.
- H2O + dUTP -> PPi + 2 H+ + dUMP in the cytosol. dUTP nucleotidohydrolase (EC 3.6.1.19, 3.6.1.23), no gene assigned.
- dUMP + ATP + H+ <-> dUDP + ADP in the cytosol. ATP:dTMP phosphotransferase (EC 2.7.4.4, 2.7.4.9), no gene assigned.
- H2O + dUMP -> Deoxyuridine + Phosphate in the cytosol. 5'-nucleotidase (dUMP) (EC 3.1.3.5), no gene assigned.
- Deoxyuridine + ATP -> dUMP + ADP + H+ in the cytosol. ATP:deoxyuridine 5'-phosphotransferase (EC 2.7.1.21), no gene assigned.
- 5-10-Methylenetetrahydrofolate + dUMP -> dTMP + Dihydrofolate in the cytosol. 5,10-Methylenetetrahydrofolate:dUMP C-methyltransferase (EC 2.1.1.45), no gene assigned.
- Dihydrothymine + H2O -> 3-Ureidoisobutyrate + H+ in the cytosol. 5,6-Dihydrothymine amidohydrolase (EC 3.5.2.2), no gene assigned.
- 3-Ureidoisobutyrate + H2O + 2 H+ -> 3-Aminoisobutanoate + CO2 + NH3 in the cytosol. 3-Ureidoisobutyrate amidohydrolase (EC 3.5.1.6), no gene assigned.
- NADPH + H+ + trdox <-> NADP + trdrd in the cytosol. TRDR (EC 1.6.4.5, 1.8.1.9), no gene assigned.
- Orotate + PRPP -> Orotidylic acid + PPi + H+ in the cytosol. Orotidine-5'-phosphate:pyrophosphate phosphoribosyltransferase (EC 2.4.2.10), no gene assigned.
- H2O + 2 ATP + L-Glutamine + H2CO3 -> 2 ADP + Phosphate + L-Glutamate + 2 H+ + Carbamoylphosphate in the cytosol. Carbon-dioxide:L-glutamine amido-ligase (ADP-forming, (EC 6.3.5.5), no gene assigned.
- S-Dihydroorotate + H2O <-> N-Carbamoyl-L-aspartate + H+ in the cytosol. (S)-Dihydroorotate amidohydrolase (EC 3.5.2.3), no gene assigned.
- 2',3'-Cyclic CMP + H2O -> 3'-CMP + H+ in the cytosol. 2',3'-Cyclic CMP 3'-nucleotidohydrolase (EC 3.1.4.16), no gene assigned.
- 3-Ureidopropanoate + H2O + 2 H+ -> NH3 + beta-Alanine + CO2 in the cytosol. N-Carbamoyl-beta-alanine amidohydrolase (EC 3.5.1.6), no gene assigned.
- PPi -> CTP in the cytosol. Uridine triphosphate:RNA nucleotidyltransferase (DNA-directed) (EC 2.7.7.48, 2.7.7.6), no gene assigned.
- H2O + dCMP -> Deoxycytidine + Phosphate in the cytosol. 2'-Deoxycytidine 5'-monophosphate phosphohydrolase (EC 3.1.3.-, 3.1.3.5), no gene assigned.
- Deoxycytidine + H2O + H+ -> NH3 + Deoxyuridine in the cytosol. Deoxycytidine aminohydrolase (EC 3.5.4.14, 3.5.4.5), no gene assigned.
- 2'-Deoxy-5-hydroxymethylcytidine-5'-diphosphate + ATP -> 2'-Deoxy-5-hydroxymethylcytidine-5'-triphosphate + ADP in the cytosol. rxn00107 (EC 2.7.4.6), no gene assigned.
- H2O + CMP -> Cytidine + Phosphate in the cytosol. Cytidine-5'-monophosphate phosphohydrolase (EC 3.1.3.5, 3.1.3.91), no gene assigned.
- Cytidine + H2O + H+ -> Uridine + NH3 in the cytosol. Cytidine aminohydrolase (EC 3.5.4.5), no gene assigned.
- PPi -> dCTP in the cytosol. Deoxycytidine triphosphate:DNA deoxynucleotidyltransferase (EC 2.7.7.7), no gene assigned.